# Cardiolipin Biosynthesis CL(20:2(11Z,14Z)/18:1(9Z)/18:4(6Z,9Z,12Z,15Z)/16:0) (SMP0240580)

Organism: Homo sapiens
Category: Metabolite Pathway / Metabolic

## Description
Cardiolipin (CL) is an important component of the inner mitochondrial membrane where it constitutes about 20% of the total lipid composition. It is essential for the optimal function of numerous enzymes that are involved in mitochondrial energy metabolism (Wikipedia). Cardiolipin biosynthesis occurs mainly in the mitochondria, but there also exists an alternative synthesis route for CDP-diacylglycerol that takes place in the endoplasmic reticulum. This second route may supplement this pathway. All membrane-localized enzymes are coloured dark green in the image. First, dihydroxyacetone phosphate (or glycerone phosphate) from glycolysis is used by the cytosolic enzyme glycerol-3-phosphate dehydrogenase [NAD(+)] to synthesize sn-glycerol 3-phosphate. Second, the mitochondrial outer membrane enzyme glycerol-3-phosphate acyltransferase esterifies an acyl-group to the sn-1 position of sn-glycerol 3-phosphate to form 1-acyl-sn-glycerol 3-phosphate (lysophosphatidic acid or LPA). Third, the enzyme 1-acyl-sn-glycerol-3-phosphate acyltransferase converts LPA into phosphatidic acid (PA or 1,2-diacyl-sn-glycerol 3-phosphate) by esterifying an acyl-group to the sn-2 position of the glycerol backbone. PA is then transferred to the inner mitochondrial membrane to continue cardiolipin synthesis. Fourth, magnesium-dependent phosphatidate cytidylyltransferase catalyzes the conversion of PA into CDP-diacylglycerol. Fifth, CDP-diacylglycerol--glycerol-3-phosphate 3-phosphatidyltransferase synthesizes phosphatidylglycerophosphate (PGP). Sixth, phosphatidylglycerophosphatase and protein-tyrosine phosphatase dephosphorylates PGP to form phosphatidylglycerol (PG). Last, cardiolipin synthase catalyzes the synthesis of cardiolipin by transferring a phosphatidyl group from a second CDP-diacylglycerol to PG. It requires a divalent metal cation cofactor.

## Reactions among these elements
1. Dihydroxyacetone phosphate + NADH => Glycerol 3-phosphate + NAD; catalyst: Glycerol-3-phosphate dehydrogenase [NAD(+)], cytoplasmic (GPD1)
2. Eicosadienoyl-CoA + Glycerol 3-phosphate => Coenzyme A + LysoPA(20:2(11Z,14Z)/0:0); catalyst: Glycerol-3-phosphate acyltransferase (GPAM)

## Proteins
Glycerol-3-phosphate dehydrogenase [NAD(+)], cytoplasmic (GPD1, P21695); 1-Acyl-sn-glycerol-3-phosphate acyltransferase epsilon (AGPAT5, Q9NUQ2); Phosphatidate cytidylyltransferase 2 (CDS2, O95674); CDP-diacylglycerol--glycerol-3-phosphate 3-phosphatidyltransferase, mitochondrial (PGS1, Q32NB8); Phosphatidylglycerophosphatase and protein-tyrosine phosphatase 1 (PTPMT1, Q8WUK0); Cardiolipin synthase (CRLS1, Q9UJA2); Glycerol-3-phosphate acyltransferase

## Genes in the diagram
GPAM

## Metabolites
Coenzyme A; Cytidine monophosphate; Cytidine triphosphate; Dihydroxyacetone phosphate; Eicosadienoyl-CoA; Glycerol 3-phosphate; Hydrogen Ion; LysoPA(20:2(11Z,14Z)/0:0); NAD; NADH; Oleoyl-CoA; PA(20:2(11Z,14Z)/18:1(9Z)); PG(16:0/16:0); Phosphate; Pyrophosphate; Water

## References
PMID 16678169, PMID 21173190, PMID 22409430, PMID 18238778, PMID 16460752, PMID 24549054, PMID 7772607, PMID 14702039, PMID 17974005